A KEGG organism pathway
Organism: Microbacterium sp. XT11 (Prokaryotes > Bacteria > Actinomycetota > Microbacterium)
Projected from a reference pathway through KEGG orthologs, so not all of it need apply to this organism.
Only part of this genome's gene assignments is listed here.

Reactions
- Digalactosylceramide => Galactosylceramide. Digalactosylceramide + H2O <=> Galactosylceramide + D-Galactose (R04019, EC 3.2.1.22). Catalysed by alpha-galactosidase: AB663_001106.
- Gangliotriaosylceramide-II3 sulfate => Lactosylceramide sulfate. Gangliotriaosylceramide-II3 sulfate + H2O <=> Lactosylceramide sulfate + N-Acetyl-D-galactosamine (R12963, EC 3.2.1.52). Catalysed by hexosaminidase: AB663_001704.
- Globoside => alpha-D-Galactosyl-(1->4)-beta-D-galactosyl-(1->4)-beta-D-glucosyl-(1<->1)-ceramide. alpha-D-Galactosyl-(1->4)-beta-D-galactosyl-(1->4)-beta-D-glucosyl-(1<->1)-ceramide + N-Acetyl-D-galactosamine <=> Globoside + H2O (R04184, EC 3.2.1.52). Catalysed by hexosaminidase: AB663_001704.
- alpha-D-Galactosyl-(1->4)-beta-D-galactosyl-(1->4)-beta-D-glucosyl-(1<->1)-ceramide => Lactosylceramide. alpha-D-Galactosyl-(1->4)-beta-D-galactosyl-(1->4)-beta-D-glucosyl-(1<->1)-ceramide + H2O <=> D-Galactose + Lactosylceramide (R03618, EC 3.2.1.22). Catalysed by alpha-galactosidase: AB663_001106.
- N-Acetyl-D-galactosaminyl-(N-acetylneuraminyl)-D-galactosyl-D-glucosylceramide => GM3. N-Acetyl-D-galactosaminyl-(N-acetylneuraminyl)-D-galactosyl-D-glucosylceramide + H2O <=> GM3 + N-Acetyl-D-galactosamine (R04586, EC 3.2.1.52). Catalysed by hexosaminidase: AB663_001704.
- GA2 => Lactosylceramide. GA2 + H2O <=> Lactosylceramide + N-Acetyl-D-galactosamine (R03492, EC 3.2.1.52). Catalysed by hexosaminidase: AB663_001704.

Name of this pathway: Sphingolipid metabolism - Microbacterium sp. XT11
KEGG pathway mix00600
Class: Metabolism > Lipid metabolism
